# Benzoate degradation - Streptomyces sp. HP-A2021
KEGG pathway sthp00362
Organism: Streptomyces sp. HP-A2021 (Prokaryotes > Bacteria > Actinomycetota > Streptomyces)
Projected from a reference pathway through KEGG orthologs, so not all of it need apply to this organism.
Only part of this genome's gene assignments is listed here.
Class: Metabolism > Xenobiotics biodegradation and metabolism

Reactions
* 2-Oxo-2,3-dihydrofuran-5-acetate => 3-Oxoadipate. 2-Oxo-2,3-dihydrofuran-5-acetate + H2O <=> 3-Oxoadipate (R02991, EC 3.1.1.24). Catalysed by 3-oxoadipate enol-lactonase / 4-carboxymuconolactone decarboxylase: pcaD (MQE23_07500), pcaC (MQE23_09435).
* Cyclohexane-1-carboxylate => trans-4-Hydroxycyclohexanecarboxylate. Cyclohexane-1-carboxylate + 2 Reduced ferredoxin + Oxygen + 2 H+ <=> trans-4-Hydroxycyclohexanecarboxylate + 2 Oxidized ferredoxin + H2O (R13327, EC 1.14.15.40). Catalysed by 3-phenylpropionate/trans-cinnamate dioxygenase ferredoxin reductase component: MQE23_32520.
* 3-Oxoadipyl-CoA => Succinyl-CoA + Acetyl-CoA. Succinyl-CoA + Acetyl-CoA <=> CoA + 3-Oxoadipyl-CoA (R00829, EC 2.3.1.16). Catalysed by acetyl-CoA acyltransferase: MQE23_32980.
* 3,4-Dihydroxybenzoate => 3-Carboxy-cis,cis-muconate. 3,4-Dihydroxybenzoate + Oxygen <=> 3-Carboxy-cis,cis-muconate (R01631, EC 1.13.11.3). Catalysed by protocatechuate 3,4-dioxygenase, alpha subunit: pcaG (MQE23_07490); protocatechuate 3,4-dioxygenase, beta subunit: pcaH (MQE23_07485).
* 2-Carboxy-2,5-dihydro-5-oxofuran-2-acetate <=> 2-Oxo-2,3-dihydrofuran-5-acetate. 2-Carboxy-2,5-dihydro-5-oxofuran-2-acetate <=> 2-Oxo-2,3-dihydrofuran-5-acetate + CO2 (R03470, EC 4.1.1.44). Catalysed by 3-oxoadipate enol-lactonase / 4-carboxymuconolactone decarboxylase: pcaD, pcaC.
* 3-Oxopimeloyl-CoA => Glutaryl-CoA. 3-Oxopimeloyl-CoA + CoA <=> Glutaryl-CoA + Acetyl-CoA (R05586, EC 2.3.1.16). Catalysed by acetyl-CoA acyltransferase: MQE23_32980.
* Acetoacetyl-CoA => Acetyl-CoA. 2 Acetyl-CoA <=> CoA + Acetoacetyl-CoA (R00238, EC 2.3.1.16). Catalysed by acetyl-CoA acyltransferase: MQE23_32980.
